# Caprolactam degradation - Actinobacillus pleuropneumoniae JL03 (serotype 3)
KEGG pathway apj00930
Organism: Actinobacillus pleuropneumoniae JL03 (serotype 3) (Prokaryotes > Bacteria > other Gammaproteobacteria > Actinobacillus)
Projected from a reference pathway through KEGG orthologs, so not all of it need apply to this organism.
Class: Metabolism > Xenobiotics biodegradation and metabolism

Reactions
- epsilon-Caprolactone => 6-Hydroxyhexanoic acid. epsilon-Caprolactone + H2O <=> 6-Hydroxyhexanoic acid (R03751, EC 3.1.1.17). Catalysed by gluconolactonase: APJL_1595.
- 5-Carboxy-2-pentenoyl-CoA => (3S)-3-Hydroxyadipyl-CoA. 5-Carboxy-2-pentenoyl-CoA + H2O <=> (3S)-3-Hydroxyadipyl-CoA (R06942, EC 4.2.1.17). Catalysed by 3-hydroxyacyl-CoA dehydrogenase / enoyl-CoA hydratase / 3-hydroxybutyryl-CoA epimerase: fadJ (APJL_0900).
- (3S)-3-Hydroxyadipyl-CoA => 3-Oxoadipyl-CoA. (3S)-3-Hydroxyadipyl-CoA + NAD+ <=> 3-Oxoadipyl-CoA + NADH + H+ (R06941, EC 1.1.1.35). Catalysed by 3-hydroxyacyl-CoA dehydrogenase / enoyl-CoA hydratase / 3-hydroxybutyryl-CoA epimerase: fadJ.
